Methylglyoxal Metabolism in Terrisporobacter glycolicus ATCC 14880 DSM 1288
Subsystem of EMBL GEMs Terrisporobacter glycolicus ATCC 14880 DSM 1288, a genome-scale metabolic model of Terrisporobacter glycolicus ATCC 14880 DSM 1288. It holds 4 reactions and 4 genes.
The model file names no subsystems; reactions are grouped by the subsystem or pathway that their identifiers have in BiGG, VMH, KEGG or MetaCyc, so a group may be only a fragment of its pathway.

reaction | equation | compartment | EC | gene rule | PMID
MGSA: Methylglyoxal synthase | Dihydroxyacetone phosphate → Methylglyoxal + Phosphate | cytosol | 4.2.3.3 | WP_018591031.1 or WP_026255140.1 (can also be spontaneous) | -
ALR2: Aldose reductase (methylglyoxal) | H+ + Methylglyoxal + NADPH → Acetol + NADP+ | cytosol | 1.1.1.- | - | -
LGTHL: Lactoylglutathione lyase | Reduced glutathione + Methylglyoxal → (R)-S-Lactoylglutathione | cytosol | 4.4.1.5 | WP_018591554.1 | -
GLYOX: Hydroxyacylglutathione hydrolase | H2O + (R)-S-Lactoylglutathione → Reduced glutathione + H+ + D-Lactate | cytosol | 3.1.2.6 | WP_018592143.1 | -